AGORA2 Streptococcus pneumoniae EU NP02: Glycine, serine, alanine, and threonine metabolism
Organism: Streptococcus pneumoniae EU NP02
11 reactions and 8 genes.

1. aspartate kinase, irreversible
   L-aspartate + ATP -> 4-Phospho-L-aspartate + ADP  (cytosol)
   Genes: 760878.3.394.peg

2. aspartate-semialdehyde dehydrogenase, EC 1.2.1.11
   L-Aspartate 4-semialdehyde + NADP+ + phosphate <-> 4-Phospho-L-aspartate + H+ + NADPH  (cytosol)
   Genes: 760878.3.1364_2.peg

3. homoserine dehydrogenase (NADH), EC 1.1.1.3
   L-homoserine + NAD+ <-> L-Aspartate 4-semialdehyde + H+ + NADH  (cytosol)
   Genes: 760878.3.1674.peg

4. homoserine dehydrogenase (NADPH), EC 1.1.1.3
   L-homoserine + NADP+ <-> L-Aspartate 4-semialdehyde + H+ + NADPH  (cytosol)
   Genes: 760878.3.1674.peg

5. homoserine kinase, EC 2.7.1.39
   ATP + L-homoserine -> ADP + H+ + O-phosphonato-L-homoserine(2-)  (cytosol)
   Genes: 760878.3.1673_6.peg

6. Threonine Synthase, EC 4.2.3.1
   H2O + O-phosphonato-L-homoserine(2-) -> phosphate + L-threonine  (cytosol)
   Genes: 760878.3.2002.peg

7. L-Threonine Deaminase, EC 4.3.1.19
   L-threonine -> 2-Oxobutanoate + Ammonium  (cytosol)
   Genes: 760878.3.430_1.peg

8. 3-Phospho-D-glycerateNAD+ 2-oxidoreductase, EC 1.1.1.95
   3-Phospho-D-glycerate + NAD+ <-> 3-phosphonatooxypyruvate(3-) + H+ + NADH  (cytosol)

9. Phosphoserine Transaminase, EC 2.6.1.52
   3-phosphonatooxypyruvate(3-) + L-glutamate -> 2-Oxoglutarate + O-Phospho-L-serine  (cytosol)

10. Phosphoserine Phosphatase (L-Serine), EC 3.1.3.3
   H2O + O-Phospho-L-serine -> phosphate + L-serine  (cytosol)
   Genes: 760878.3.1467_4.peg

11. Glycine Hydroxymethyltransferase, Reversible, EC 2.1.2.1
   L-serine + 5,6,7,8-Tetrahydrofolate <-> Glycine + H2O + 5,10-Methylenetetrahydrofolate  (cytosol)
   Genes: 760878.3.1373.peg

Genes: 760878.3.1364_2.peg, 760878.3.394.peg, 760878.3.1373.peg, 760878.3.1674.peg, 760878.3.1673_6.peg, 760878.3.1467_4.peg, 760878.3.430_1.peg, 760878.3.2002.peg